Glycolysis / Gluconeogenesis in Methanosaeta concilii (strain ATCC 5969 / DSM 3671 / JCM 10134 / NBRC 103675 / OCM 69 / GP-6)
Subsystem of Path2Models BMID000000140970, a genome-scale metabolic model of Methanosaeta concilii (strain ATCC 5969 / DSM 3671 / JCM 10134 / NBRC 103675 / OCM 69 / GP-6). It holds 33 reactions and 54 genes.
The model assigns no subsystems; reactions are grouped by the KEGG pathway of their KEGG reaction, so a group may be only a fragment of its pathway. Arrows are two-way because the pipeline did not curate directions.

1. D-fructose-1,6-bisphosphate D-glyceraldehyde-3-phosphate-lyase (glycerone-phosphate-forming) (MNXR2184_i), EC 4.1.2.13
   D-fructofuranose 1,6-bisphosphate(4-) <-> D-glyceraldehyde 3-phosphate + glycerone phosphate  (intracellular)
   Genes: MCON_RS06310 [MCON_1478] or fbp [MCON_2528] or MCON_RS14015 [MCON_3321] or MetaCyc_GHHN_1245_MONOMER or MetaCyc_GHHN_2657_MONOMER or MetaCyc_GHHN_2722_MONOMER

2. D-glyceraldehyde-3-phosphate aldose-ketose-isomerase (MNXR5115_i), EC 5.3.1.1
   glycerone phosphate <-> D-glyceraldehyde 3-phosphate  (intracellular)
   Genes: tpiA [MCON_3293] or MetaCyc_GHHN_2700_MONOMER

3. D-glyceraldehyde-3-phosphate:NAD+ oxidoreductase (phosphorylating) (MNXR2549_i), EC 1.2.1.12, 1.2.1.13, 1.2.1.59
   H(+) + NADH(2-) + 3-phosphonato-D-glyceroyl phosphate(4-) <-> D-glyceraldehyde 3-phosphate + NAD(+) + phosphate  (intracellular)
   Genes: MCON_RS12350 [MCON_2908]

4. D-glyceraldehyde-3-phosphate:NADP+ oxidoreductase (phosphorylating) (MNXR2550_i), EC 1.2.1.13, 1.2.1.59
   H(+) + 3-phosphonato-D-glyceroyl phosphate(4-) + NADPH <-> NADP(+) + D-glyceraldehyde 3-phosphate + phosphate  (intracellular)
   Genes: MCON_RS12350 [MCON_2908]

5. D-glyceraldehyde-3-phosphate:ferredoxin oxidoreductase (MNXR8399_i), EC 1.2.7.5, 1.2.7.6
   2 H(+) + 3-phospho-D-glycerate + 2 reduced ferredoxin <-> 2 oxidized ferredoxin + H2O + D-glyceraldehyde 3-phosphate  (intracellular)

6. pyruvate:ferredoxin 2-oxidoreductase (CoA-acetylating) (MNXR56605_i), EC 1.2.7.-, 1.2.7.1
   H(+) + CO(2) + reduced ferredoxin + acetyl-CoA(4-) <-> CoA + oxidized ferredoxin + pyruvate  (intracellular)
   Genes: MCON_RS06265 [MCON_1467] or MCON_RS06270 [MCON_1468] or MCON_RS06275 [MCON_1469] or MCON_RS06280 [MCON_1470] or MCON_RS02315 [MCON_0536] or MetaCyc_GHHN_1237_MONOMER or MetaCyc_GHHN_1238_MONOMER or MetaCyc_GHHN_1239_MONOMER or MetaCyc_GHHN_1236_MONOMER

7. pyruvate:thiamin diphosphate acetaldehydetransferase (decarboxylating) (MNXR59103_i), EC 1.2.4.1, 2.2.1.6, 4.1.1.1
   H(+) + H(+) + pyruvate + Thiamine diphosphate <-> CO(2) + 2-Hydroxyethyl-ThPP  (intracellular)
   Genes: MCON_RS01755 [MCON_0410] or ilvN [MCON_0411] or MCON_RS02315 [MCON_0536] or MCON_RS06265 [MCON_1467] or MCON_RS06270 [MCON_1468] or MCON_RS06275 [MCON_1469] or MCON_RS06280 [MCON_1470]

8. R03270 (MNXR59470_i), EC 1.2.4.1
   H(+) + [Dihydrolipoyllysine-residue acetyltransferase] S-acetyldihydrolipoyllysine + Thiamine diphosphate <-> 2-Hydroxyethyl-ThPP + Enzyme N6-(lipoyl)lysine  (intracellular)
   Genes: MCON_RS02315 [MCON_0536] or MCON_RS06265 [MCON_1467] or MCON_RS06270 [MCON_1468] or MCON_RS06275 [MCON_1469] or MCON_RS06280 [MCON_1470]

9. enzyme N6-(dihydrolipoyl)lysine:NAD+ oxidoreductase (MNXR60456_i), EC 1.8.1.4
   H(+) + NADH(2-) + Enzyme N6-(lipoyl)lysine <-> dihydrolipoylprotein + NAD(+)  (intracellular)
   Genes: MCON_RS02315 [MCON_0536] or MCON_RS11290 [MCON_2658] or MCON_RS11295 [MCON_2659] or MCON_RS06265 [MCON_1467] or MCON_RS06270 [MCON_1468] or MCON_RS06275 [MCON_1469] or MCON_RS06280 [MCON_1470]

10. acetyl-CoA:enzyme N6-(dihydrolipoyl)lysine S-acetyltransferase (MNXR15075_i), EC 2.3.1.12
   dihydrolipoylprotein + acetyl-CoA(4-) <-> CoA + [Dihydrolipoyllysine-residue acetyltransferase] S-acetyldihydrolipoyllysine  (intracellular)
   Genes: MCON_RS02315 [MCON_0536] or MCON_RS06265 [MCON_1467] or MCON_RS06270 [MCON_1468] or MCON_RS06275 [MCON_1469] or MCON_RS06280 [MCON_1470]

11. ethanol:NAD+ oxidoreductase (MNXR648_i), EC 1.1.1.1, 1.1.1.6, 1.1.1.71, 1.1.1.78
   H(+) + NADH(2-) + acetaldehyde <-> ethanol + NAD(+)  (intracellular)

12. ATP:oxaloacetate carboxy-lyase (transphosphorylating;phosphoenolpyruvate-forming) (MNXR4383_i), EC 4.1.1.49
   CO(2) + ADP + phosphoenolpyruvate <-> ATP + oxaloacetate  (intracellular)

13. ATP:pyruvate 2-O-phosphotransferase (MNXR4545_i), EC 2.7.1.40
   pyruvate + ATP <-> H(+) + ADP + phosphoenolpyruvate  (intracellular)
   Genes: ndk [MCON_1703] or ppsA [MCON_2883]

14. 2-phospho-D-glycerate hydro-lyase (phosphoenolpyruvate-forming) (MNXR1898_i), EC 4.2.1.11
   H2O + phosphoenolpyruvate <-> 2-phospho-D-glycerate  (intracellular)
   Genes: eno [MCON_0157] or MetaCyc_GHHN_135_MONOMER

15. 2-Phospho-D-glycerate 2,3-phosphomutase (MNXR4195_i), EC 5.4.2.1, 5.4.2.4
   3-phospho-D-glycerate <-> 2-phospho-D-glycerate  (intracellular)
   Genes: MCON_RS06005 [MCON_1404] or MCON_RS06185 [MCON_1451] or gpmI [MCON_2722] or MetaCyc_GHHN_1220_MONOMER or MetaCyc_GHHN_2258_MONOMER or MetaCyc_GHHN_1184_MONOMER

16. D-Fructose-1,6-bisphosphate 1-phosphohydrolase (MNXR39683_i), EC 3.1.3.11
   H2O + D-fructofuranose 1,6-bisphosphate(4-) <-> beta-D-fructofuranose 6-phosphate(2-) + phosphate  (intracellular)
   Genes: MCON_RS10710 [MCON_2525] or fbp [MCON_2528] or MCON_RS00980 [MCON_0234] or MetaCyc_GHHN_2091_MONOMER

17. alpha-D-Glucose 6-phosphate ketol-isomerase (MNXR35757_i), EC 5.3.1.9
   beta-D-fructofuranose 6-phosphate(2-) <-> alpha-D-glucose 6-phosphate(2-)  (intracellular)
   Genes: MCON_RS12640 [MCON_2977] or MetaCyc_GHHN_2454_MONOMER

18. alpha-D-Glucose 1-phosphate 1,6-phosphomutase (MNXR34277_i), EC 5.4.2.10, 5.4.2.2, 5.4.2.5, 5.4.2.6, 5.4.2.8
   alpha-D-glucose 6-phosphate(2-) <-> alpha-D-glucose 1-phosphate(2-)  (intracellular)
   Genes: MCON_RS03135 [MCON_0725] or MetaCyc_GHHN_625_MONOMER

19. alpha-D-Glucose 6-phosphate ketol-isomerase (MNXR6501_i), EC 5.1.3.15, 5.3.1.9
   alpha-D-glucose 6-phosphate(2-) <-> beta-D-glucose 6-phosphate(2-)  (intracellular)
   Genes: MCON_RS12640 [MCON_2977]

20. D-glucose-6-phosphate aldose-ketose-isomerase (MNXR31472_i), EC 5.3.1.9
   beta-D-fructofuranose 6-phosphate(2-) <-> beta-D-glucose 6-phosphate(2-)  (intracellular)
   Genes: MCON_RS12640 [MCON_2977] or MetaCyc_GHHN_2454_MONOMER

21. ADP:D-glucose 6-phosphotransferase (MNXR18585_i), EC 2.7.1.147
   H(+) + AMP + beta-D-glucose 6-phosphate(2-) <-> beta-D-glucose + ADP  (intracellular)
   Genes: MCON_RS00980 [MCON_0234] or MetaCyc_GHHN_202_MONOMER

22. ATP:beta-D-glucose 6-phosphotransferase (MNXR5673_i), EC 2.7.1.1, 2.7.1.2
   H(+) + beta-D-glucose 6-phosphate(2-) + ADP <-> beta-D-glucose + ATP  (intracellular)
   Genes: MCON_RS00980 [MCON_0234]

23. Polyphosphate:D-glucose 6-phosphotransferase (MNXR14975_i), EC 2.7.1.63
   beta-D-glucose + an oligophosphate <-> an oligophosphate + beta-D-glucose 6-phosphate(2-)  (intracellular)
   Genes: MCON_RS00980 [MCON_0234]

24. Polyphosphate:D-glucose 6-phosphotransferase (MNXR14977_i), EC 2.7.1.63
   an oligophosphate + alpha-D-glucose <-> an oligophosphate + alpha-D-glucose 6-phosphate(2-)  (intracellular)
   Genes: MCON_RS00980 [MCON_0234]

25. ADP:D-glucose 6-phosphotransferase (MNXR18584_i), EC 2.7.1.147
   H(+) + AMP + alpha-D-glucose 6-phosphate(2-) <-> ADP + alpha-D-glucose  (intracellular)
   Genes: MCON_RS00980 [MCON_0234]

26. ATP:alpha-D-glucose 6-phosphotransferase (MNXR14890_i), EC 2.7.1.1, 2.7.1.2
   H(+) + alpha-D-glucose 6-phosphate(2-) + ADP <-> ATP + alpha-D-glucose  (intracellular)
   Genes: MCON_RS00980 [MCON_0234]

27. alpha-D-Glucose 6-phosphate phosphohydrolase (MNXR14892_i), EC 3.1.3.9
   H2O + alpha-D-glucose 6-phosphate(2-) <-> phosphate + alpha-D-glucose  (intracellular)
   Genes: MCON_RS00980 [MCON_0234]

28. D-glucose 1-epimerase (MNXR6549_i), EC 5.1.3.3
   beta-D-glucose <-> alpha-D-glucose  (intracellular)

29. ADP:D-fructose-6-phosphate 1-phosphotransferase (MNXR39702_i), EC 2.7.1.146
   H(+) + AMP + D-fructofuranose 1,6-bisphosphate(4-) <-> ADP + beta-D-fructofuranose 6-phosphate(2-)  (intracellular)
   Genes: MCON_RS00980 [MCON_0234] or MCON_RS10710 [MCON_2525] or fbp [MCON_2528] or MetaCyc_GHHN_202_MONOMER

30. ATP:D-fructose-6-phosphate 1-phosphotransferase (MNXR39694_i), EC 2.7.1.11
   H(+) + D-fructofuranose 1,6-bisphosphate(4-) + ADP <-> ATP + beta-D-fructofuranose 6-phosphate(2-)  (intracellular)
   Genes: MCON_RS00980 [MCON_0234] or MCON_RS10710 [MCON_2525] or fbp [MCON_2528]

31. ATP:3-phospho-D-glycerate 1-phosphotransferase (MNXR4189_i), EC 2.7.2.3
   3-phosphonato-D-glyceroyl phosphate(4-) + ADP <-> 3-phospho-D-glycerate + ATP  (intracellular)
   Genes: MCON_RS10015 [MCON_2355] or MetaCyc_GHHN_1955_MONOMER

32. Acetate:CoA ligase (AMP-forming) (MNXR453_i), EC 6.2.1.1
   diphosphate(3-) + AMP + acetyl-CoA(4-) <-> CoA + acetate + ATP  (intracellular)
   Genes: acs [MCON_0559] or acs [MCON_0561] or MCON_RS03360 [MCON_0780] or acs [MCON_2868] or MetaCyc_GHHN_481_MONOMER or MetaCyc_GHHN_482_MONOMER or MetaCyc_GHHN_483_MONOMER or MetaCyc_GHHN_1122_MONOMER or MetaCyc_GHHN_1125_MONOMER or MetaCyc_GHHN_1126_MONOMER or MetaCyc_GHHN_1127_MONOMER or MetaCyc_GHHN_1636_MONOMER or MetaCyc_GHHN_2377_MONOMER or MetaCyc_GHHN_480_MONOMER

33. Acetate:CoA ligase (ADP-forming) (MNXR9724_i), EC 6.2.1.13
   CoA + acetate + ATP <-> acetyl-CoA(4-) + ADP + phosphate  (intracellular)
   Genes: acs [MCON_0559] or acs [MCON_0561] or MCON_RS03360 [MCON_0780] or acs [MCON_2868] or MetaCyc_GHHN_1122_MONOMER or MetaCyc_GHHN_1125_MONOMER or MetaCyc_GHHN_1126_MONOMER or MetaCyc_GHHN_1127_MONOMER or MetaCyc_GHHN_1636_MONOMER

Genes: MCON_RS06310, fbp, MCON_RS14015, MetaCyc_GHHN_1245_MONOMER, MetaCyc_GHHN_2657_MONOMER, MetaCyc_GHHN_2722_MONOMER, eno, MetaCyc_GHHN_135_MONOMER, MCON_RS06005, MCON_RS06185, gpmI, MetaCyc_GHHN_1220_MONOMER, MetaCyc_GHHN_2258_MONOMER, MetaCyc_GHHN_1184_MONOMER, tpiA, MetaCyc_GHHN_2700_MONOMER, MCON_RS10710, MCON_RS00980, MetaCyc_GHHN_2091_MONOMER, MCON_RS12640, MetaCyc_GHHN_2454_MONOMER, MCON_RS03135, MetaCyc_GHHN_625_MONOMER, MCON_RS02315, MCON_RS11290, MCON_RS11295, MCON_RS06265, MCON_RS06270, MCON_RS06275, MCON_RS06280, MCON_RS10015, MetaCyc_GHHN_1955_MONOMER, MCON_RS12350, MetaCyc_GHHN_1237_MONOMER, MetaCyc_GHHN_1238_MONOMER, MetaCyc_GHHN_1239_MONOMER, MetaCyc_GHHN_1236_MONOMER, acs, MCON_RS03360, MetaCyc_GHHN_481_MONOMER, MetaCyc_GHHN_482_MONOMER, MetaCyc_GHHN_483_MONOMER, MetaCyc_GHHN_1122_MONOMER, MetaCyc_GHHN_1125_MONOMER, MetaCyc_GHHN_1126_MONOMER, MetaCyc_GHHN_1127_MONOMER, MetaCyc_GHHN_1636_MONOMER, MetaCyc_GHHN_2377_MONOMER, MetaCyc_GHHN_480_MONOMER, MetaCyc_GHHN_202_MONOMER, MCON_RS01755, ilvN, ndk, ppsA